One subsystem of Lactobacillus fermentum strain 279 (Tjmoutinho/Lactobacillus), a genome-scale metabolic model of Limosilactobacillus fermentum: 5 reactions and 6 genes.
The model file names no subsystems; reactions are grouped by the subsystem or pathway that their identifiers have in BiGG, VMH, KEGG or MetaCyc, so a group may be only a fragment of its pathway.

1. ATP:D-glyceraldehyde 3-phosphotransferase, EC 2.7.1.28
   ATP + D-Glyceraldehyde ⇌ ADP + H+ + Glyceraldehyde3-phosphate  (cytosol)
   Genes: 1613_._165_._peg_._1871

2. D-Glucitol:NAD+ 2-oxidoreductase, EC 1.1.1.124, 1.1.1.138, 1.1.1.14
   NAD + Sorbitol ⇌ NADH + H+ + D-Fructose  (cytosol)
   Genes: 1613_._165_._peg_._855 or 1613_._165_._peg_._856

3. ATP:D-fructose 1-phosphotransferase, EC 2.7.1.3
   ATP + D-Fructose ⇌ ADP + H+ + D-fructose-1-phosphate  (cytosol)
   Genes: 1613_._165_._peg_._784

4. ATP:D-fructose-1-phosphate 6-phosphotransferase, EC 2.7.1.56
   ATP + D-fructose-1-phosphate ⇌ ADP + H+ + D-fructose-1,6-bisphosphate  (cytosol)
   Genes: 1613_._165_._peg_._145

5. L-Rhamnulose-1-phosphate lactaldehyde-lyase, EC 4.1.2.19
   L-Rhamnulose 1-phosphate ⇌ Glycerone-phosphate + L-Lactaldehyde  (cytosol)
   Genes: 1613_._165_._peg_._675

Genes: 1613_._165_._peg_._1871, 1613_._165_._peg_._145, 1613_._165_._peg_._784, 1613_._165_._peg_._855, 1613_._165_._peg_._856, 1613_._165_._peg_._675

Subsystem: Fructose and mannose metabolism